One subsystem of Path2Models BMID000000141241, a genome-scale metabolic model of Deinococcus radiodurans (strain ATCC 13939 / DSM 20539 / JCM 16871 / LMG 4051 / NBRC 15346 / NCIMB 9279 / R1 / VKM B-1422): 5 reactions and 9 genes.
The model assigns no subsystems; reactions are grouped by the KEGG pathway of their KEGG reaction, so a group may be only a fragment of its pathway. Arrows are two-way because the pipeline did not curate directions.

reaction | equation | compartment | EC | gene rule | PMID
R03898 | H2O + citraconate(2-) ⇌ D-erythro-3-methylmalate(2-) | intracellular | 4.2.1.35 | DR_1778 or DR_1784 | -
(2R,3S)-3-methylmalate:NAD+ oxidoreductase | NADH(2-) + CO(2) + 2-oxobutanoate ⇌ D-erythro-3-methylmalate(2-) + NAD(+) | intracellular | 1.1.1.85, 1.1.1.n5 | DR_1785 | -
(R)-2-Methylmalate hydro-lyase | H2O + citraconate(2-) ⇌ D-citramalate(2-) | intracellular | 4.2.1.35 | DR_1778 or DR_1784 | -
pyruvate:pyruvate acetaldehydetransferase (decarboxylating) | H(+) + 2 pyruvate ⇌ CO(2) + 2-acetyllactate | intracellular | 2.2.1.6, 4.1.3.18 | DR_1516 or DR_1517 or MetaCyc_GH46_1546_MONOMER or MetaCyc_GH46_1547_MONOMER | -
Itaconate:CoA ligase (ADP-forming) | CoA + itaconate(2-) + ATP ⇌ itaconyl-CoA(5-) + ADP + phosphate | intracellular | 6.2.1.5 | DR_1247 or DR_1248 | -

Subsystem: C5-Branched dibasic acid metabolism